One subsystem of AGORA2 Fusobacterium nucleatum subsp animalis OT 420, a genome-scale metabolic model of Fusobacterium nucleatum subsp animalis OT 420, version 2.01: 7 reactions and 4 genes.

- Maltose + maltotriose => D-glucose + Maltotetraose in the cytosol. Amylomaltase (maltotriose) (EC 2.4.1.25), encoded by NG73_RS09475.
- Maltose + Maltotetraose => D-glucose + maltopentaose in the cytosol. Amylomaltase (maltotetraose) (EC 2.4.1.25), encoded by NG73_RS09475.
- Maltose + maltopentaose => D-glucose + Maltohexaose in the cytosol. Amylomaltase (maltopentaose) (EC 2.4.1.25), encoded by NG73_RS09475.
- Maltose + Maltohexaose => D-glucose + maltoheptaose in the cytosol. Amylomaltase (maltohexaose) (EC 2.4.1.25), encoded by NG73_RS09475.
- ADP alpha-D-glucoside(2-) => ADP + Glycogen + H+ in the cytosol. glycogen synthase (ADPGlc) (EC 2.4.1.21), encoded by NG73_RS09450.
- Glycogen + phosphate => D-Glucose 1-phosphate in the cytosol. glycogen phosphorylase, encoded by NG73_RS09470.
- Acetyl-CoA + Maltose <=> Acetyl-maltose + CoA in the cytosol. maltose O-acetyltransferase (EC 2.3.1.79), encoded by NG73_RS05005.

Subsystem: Starch and sucrose metabolism